699034.5.PATRIC.KEGGprot.bhi (csbl/cdifficile_diet_interactions): Thiamine metabolism
Organism: an organism or community that the file does not name
9 reactions and 16 genes.
The model file names no subsystems; reactions are grouped by the subsystem or pathway that their identifiers have in BiGG, VMH, KEGG or MetaCyc, so a group may be only a fragment of its pathway.
Identifiers like bthi:BTK_04255 are KEGG genes, often of other species, which seem to stand in for this genome's matching genes.

1. 2-(2-carboxy-4-methylthiazol-5-yl)ethyl phosphate isomerase, EC 5.3.99.10
   (2R,5Z)-4-methyl-5-[2-(phosphonatooxy)ethylidene]-2,5-dihydro-1,3-thiazole-2-carboxylate => 2-(2-Carboxy-4-methylthiazol-5-yl)ethyl phosphate  (cytosol)
   Genes: bthi:BTK_04255

2. Hydroxyethylthiazole Kinase, EC 2.7.1.50
   4-Methyl-5--2-hydroxyethyl-thiazole + ATP <=> ADP + H+ + 4-Methyl-5--2-phosphoethyl-thiazole  (cytosol)
   Genes: cdc:CD196_1523 or bmet:BMMGA3_07545 or beo:BEH_07000

3. Tmp-Ppase, EC 2.5.1.3
   4-Methyl-5--2-phosphoethyl-thiazole + 4-Amino-2-methyl-5-diphosphomethylpyrimidine + H+ <=> PPi + Thiamine phosphate  (cytosol)
   Genes: cdf:CD630_17060 or pbj:VN24_01925 or cdc:CD196_1524

4. Rxnqt-4191.D, EC 3.1.3.-, 3.1.3.100, 3.1.3.2
   Thiamine phosphate + H2O => Thiamin + Phosphate + H+  (cytosol)
   Genes: cdf:CD630_25760 or cpy:Cphy_1463 or llm:llmg_1854 or psuu:Psuf_007680 or cdc:CD196_3166

5. Thiamine Pyrophosphokinase, EC 2.7.6.2
   ATP + Thiamin <=> AMP + TPP + H+  (cytosol)
   Genes: jpo:G7058_02120 or cdc:CD196_2413

6. Thiamin Diphosphate Phosphohydrolase, EC 3.6.1.15
   TPP + H2O <=> Phosphate + H+ + Thiamine phosphate  (cytosol)
   Genes: cdf:CD630_25760 or cpy:Cphy_1463 or psuu:Psuf_007680 or cdc:CD196_3166

7. Hydroxymethylpyrimidine Kinase (Phosphorylating), EC 2.7.1.49
   Toxopyrimidine + ATP <=> ADP + H+ + 4-Amino-5-phosphomethyl-2-methylpyrimidine  (cytosol)
   Genes: cdf:CD630_15990

8. Hydroxymethylpyrimidine Phosphokinase, EC 2.7.4.7
   4-Amino-5-phosphomethyl-2-methylpyrimidine + ATP <=> ADP + 4-Amino-2-methyl-5-diphosphomethylpyrimidine  (cytosol)
   Genes: cdf:CD630_15990

9. 1-Deoxy-D-Xylulose-5-Phosphate Synthase, EC 2.2.1.7
   Pyruvate + H+ + Glyceraldehyde3-phosphate => CO2 + 1-deoxy-D-xylulose5-phosphate  (cytosol)
   Genes: cdc:CD196_1067